One subsystem of glu_ana (SBRG/MetPath), a genome-scale metabolic model of Escherichia coli str. K-12 substr. MG1655: 15 reactions and 15 genes.

reaction | equation | compartment | EC | gene rule | PMID
Homoserine O-succinyltransferase | L-Homoserine + Succinyl-CoA -> Coenzyme A + O-Succinyl-L-homoserine | cytosol | 2.3.1.46 | metA [b4013] | -
O-succinylhomoserine lyase (L-cysteine) | L-Cysteine + O-Succinyl-L-homoserine -> L-Cystathionine + H+ + Succinate | cytosol | 2.5.1.48 | metB [b3939] | -
Cystathionine b-lyase | L-Cystathionine + H2O -> L-Homocysteine + Ammonium + Pyruvate | cytosol | 4.4.1.8 | malY [b1622] or metC [b3008] | -
Homocysteine S-methyltransferase | S-Adenosyl-L-methionine + L-Homocysteine -> S-Adenosyl-L-homocysteine + H+ + L-Methionine | cytosol | 2.1.1, 2.1.1.10 | mmuM [b0261] | -
S-adenosylhomocysteine nucleosidase | S-Adenosyl-L-homocysteine + H2O -> Adenine + S-Ribosyl-L-homocysteine | cytosol | 3.2.2.9 | mtn [b0159] | -
S-ribosylhomocysteine cleavage enzyme | S-Ribosyl-L-homocysteine -> 4,5-dihydroxy-2,3-pentanedione + L-Homocysteine | cytosol | 4.4.1.21 | luxS [b2687] | -
4,5-dihydroxy-2,3-pentanedione cyclization (spontaneous) | 4,5-dihydroxy-2,3-pentanedione -> (2R,4S)-2-methyl-2,4-dihydroxydihydrofuran-3-one | cytosol | - | none (spontaneous) | -
(2R,4S)-2-methyl-2,3,3,4-tetrahydroxytetrahydrofuran synthesis (spontaneous) | H2O + (2R,4S)-2-methyl-2,4-dihydroxydihydrofuran-3-one -> (2R,4S)-2-methyl-2,3,3,4-tetrahydroxytetrahydrofuran | cytosol | - | none (spontaneous) | -
Homocysteine Methyltransferase | L-Homocysteine + S-Methyl-L-methionine -> H+ + 2 L-Methionine | cytosol | 2.1.1.10 | mmuM [b0261] | -
Methionine adenosyltransferase | ATP + H2O + L-Methionine -> S-Adenosyl-L-methionine + Phosphate + Diphosphate | cytosol | 2.5.1.6 | metK [b2942] | -
Methionine oxidation (spontaneous) | Hydrogen peroxide + L-Methionine -> H2O + L-Methionine Sulfoxide | cytosol | - | none (spontaneous) | -
L-methionine-S-oxide reductase | L-Methionine Sulfoxide + Reduced thioredoxin -> H2O + L-Methionine + Oxidized thioredoxin | cytosol | 1.8.4.13, 1.8.4.14 | (msrA [b4219] and trxC [b2582]) or (msrA [b4219] and trxA [b3781]) or (bisC [b3551] and trxC [b2582]) or (bisC [b3551] and trxA [b3781]) | -
Methionine oxidation 2 (spontaneous) | Hydrogen peroxide + L-Methionine -> H2O + L-methionine-R-sulfoxide | cytosol | - | none (spontaneous) | -
L-methionine-R-sulfoxide reductase | L-methionine-R-sulfoxide + Reduced thioredoxin -> H2O + L-Methionine + Oxidized thioredoxin | cytosol | 1.8.4.14 | (msrB [b1778] and trxC [b2582]) or (msrB [b1778] and trxA [b3781]) | -
Methionine synthase | 5-Methyltetrahydrofolate + L-Homocysteine -> H+ + L-Methionine + 5,6,7,8-Tetrahydrofolate | cytosol | 2.1.1.13 | metH [b4019] or metE [b3829] | -

Subsystem: Methionine Metabolism